sucrose synthesis in Arabidopsis thaliana
Subsystem of Arabidopsis_Metabolism (HAHerrmann/CBM_Matlab), a genome-scale metabolic model of Arabidopsis thaliana. It holds 4 reactions and 6 genes.

- Fructose 6-phosphate + ATP → Fructose 2,6-bisphosphate + H+, proton + ADP in the cytosol. F6P kinase (EC 2.7.1.105), encoded by 4*(F2KP).
- Fructose 2,6-bisphosphate + H2O, water ⇌ Fructose 6-phosphate + Orthophosphate in the cytosol. F26BP phosphorylase (EC 3.1.3.46), encoded by 4*(F2KP).
- Fructose 6-phosphate + UDP-Glucose → Sucrose-6-phosphate + Uridine diphosphate in the cytosol. S6P synthase (EC 2.4.1.14), encoded by 2*(SPS1F) or 4*(SPS1F).
- Sucrose-6-phosphate + H2O, water → Orthophosphate + Sucrose in the cytosol. S6P phosphorylase (EC 3.1.3.24), encoded by 2*(AT2G35840 or SPP2).